AGORA2 Enterococcus faecalis T2: Tyrosine metabolism
Organism: Enterococcus faecalis T2
8 reactions and 14 genes.

1. 3, 4-Dihydroxyphenylethyleneglycol:NAD+ Oxidoreductase (34DHOXPEGOX), EC 1.1.1.1
   3,4-Dihydroxymandelaldehyde + proton + Nicotinamide adenine dinucleotide - reduced <-> 3,4-Dihydroxyphenylethyleneglycol + Nicotinamide adenine dinucleotide  (cytosol)
   Genes: EFBG_RS11290 or EFBG_RS20265 or WP_002359028.1 or WP_002360248.1
   Rhea 31150; KEGG R04880; MetaNetX MNXR94833

2. 3-Hydroxy-L-Tyrosine Carboxy-Lyase (3HLYTCL), EC 4.1.1.28
   L-dopa + proton -> Carbon dioxide + Dopamine  (cytosol)
   Genes: 565637.4.145.peg
   MetaNetX MNXR94896

3. 3-Maleylpyruvate cis-trans-isomerase (MPTI)
   Maleylpyruvate <-> 3-Fumarylpyruvate  (cytosol)
   Genes: WP_033655525.1

4. prephenate dehydrogenase (PPND), EC 1.3.1.12
   Nicotinamide adenine dinucleotide + Prephenate -> 3-(4-hydroxyphenyl)pyruvate + Carbon dioxide + Nicotinamide adenine dinucleotide - reduced  (cytosol)
   Genes: 565637.4.2075_15.peg
   MetaNetX MNXR4402

5. Tyrosine Transaminase (TYRTA), EC 2.6.1.1, 2.6.1.5, 2.6.1.57, 2.6.1.9
   2-Oxoglutarate + L-tyrosine <-> 3-(4-hydroxyphenyl)pyruvate + L-glutamate  (cytosol)
   Genes: 565637.4.1364_21.peg or 565637.4.1899_18.peg or 565637.4.2849_21.peg or 565637.4.489_21.peg
   KEGG R00734; MetaNetX MNXR105000

6. PrephenateNADP+ oxidoreductase(decarboxylating) (PPND2), EC 1.3.1.13
   Nicotinamide adenine dinucleotide phosphate + Prephenate -> 3-(4-hydroxyphenyl)pyruvate + Carbon dioxide + Nicotinamide adenine dinucleotide phosphate - reduced  (cytosol)
   Genes: EFBG_RS20620 or WP_002360323.1
   MetaNetX MNXR4403

7. ATP:[protein]-L-tyrosine O-phosphotransferase (receptor-type) (PTPT)
   ATP + proton + Protein tyrosine <-> Protein Tyrosine Phosphate + ADP  (cytosol)
   Genes: WP_002384418.1

8. L-Tyrosine Carboxy-Lyase (TYRCBOX), EC 4.1.1.25, 4.1.1.28
   proton + L-tyrosine -> Carbon dioxide + Tyramine  (cytosol)
   Genes: 565637.4.145.peg
   KEGG R00736; MetaNetX MNXR104990